Biosynthesis of ansamycins in Eubacterium eligens (strain ATCC 27750 / VPI C15-48)
Subsystem of Path2Models BMID000000141288, a genome-scale metabolic model of Eubacterium eligens (strain ATCC 27750 / VPI C15-48). It holds 1 reaction and 1 gene.
The model assigns no subsystems; reactions are grouped by the KEGG pathway of their KEGG reaction, so a group may be only a fragment of its pathway. Arrows are two-way because the pipeline did not curate directions.

1. sedoheptulose-7-phosphate:D-glyceraldehyde-3-phosphate glycolaldehydetransferase (MNXR60191_i), EC 2.2.1.-, 2.2.1.1
   sedoheptulose 7-phosphate(2-) + 1-deoxy-1-imino-D-erythrose 4-phosphate ⇌ 3-amino-3-deoxy-D-fructose 6-phosphate + D-ribose 5-phosphate  (intracellular)
   Genes: tkt